2-Oxocarboxylic acid metabolism - Marinobacter adhaerens
KEGG pathway mad01210
Organism: Marinobacter adhaerens (Prokaryotes > Bacteria > other Gammaproteobacteria > Marinobacter)
The steps and any description are KEGG's general ones. This genome's genes are matched to them by orthology.
Class: Pathway map

[Valine/isoleucine biosynthesis, pyruvate => valine / 2-oxobutanoate => isoleucine (module M00019, complete in this genome)]
1) Pyruvate => (S)-2-Acetolactate. (S)-2-Acetolactate + CO2 <=> 2 Pyruvate (R00226, EC 2.2.1.6). Catalysed by acetolactate synthase I/II/III large subunit: HP15_1017, HP15_3118, HP15_531, HP15_953; acetolactate synthase I/III small subunit: HP15_532; acetolactate synthase II small subunit: HP15_1016.
2) (S)-2-Acetolactate <=> 3-Hydroxy-3-methyl-2-oxobutanoic acid (R05071, EC 1.1.1.86). Catalysed by ketol-acid reductoisomerase: ilvC (HP15_533).
3) 3-Hydroxy-3-methyl-2-oxobutanoic acid => (R)-2,3-Dihydroxy-3-methylbutanoate. (R)-2,3-Dihydroxy-3-methylbutanoate + NADP+ <=> 3-Hydroxy-3-methyl-2-oxobutanoic acid + NADPH + H+ (R04440, EC 1.1.1.86). Catalysed by ketol-acid reductoisomerase: ilvC.
- Alternative to steps 2-3: (S)-2-Acetolactate => (R)-2,3-Dihydroxy-3-methylbutanoate. (R)-2,3-Dihydroxy-3-methylbutanoate + NADP+ <=> (S)-2-Acetolactate + NADPH + H+ (R04439, EC 1.1.1.86). Catalysed by ketol-acid reductoisomerase: ilvC.
4) (R)-2,3-Dihydroxy-3-methylbutanoate => 3-Methyl-2-oxobutanoic acid. (R)-2,3-Dihydroxy-3-methylbutanoate <=> 3-Methyl-2-oxobutanoic acid + H2O (R04441, EC 4.2.1.9). Catalysed by dihydroxy-acid dehydratase: ilvD2 (HP15_3363), ilvD (HP15_595).
5) 3-Methyl-2-oxobutanoic acid <=> L-Valine. L-Valine + 2-Oxoglutarate <=> 3-Methyl-2-oxobutanoic acid + L-Glutamate (R01214, EC 2.6.1.42). Catalysed by branched-chain amino acid aminotransferase: ilvE (HP15_436).
6) New starting compound: 2-Oxobutanoate => (S)-2-Aceto-2-hydroxybutanoate. Pyruvate + 2-Oxobutanoate <=> (S)-2-Aceto-2-hydroxybutanoate + CO2 (R08648, EC 2.2.1.6). Catalysed by acetolactate synthase I/II/III large subunit: HP15_1017, HP15_3118, HP15_531, HP15_953; acetolactate synthase I/III small subunit: HP15_532; acetolactate synthase II small subunit: HP15_1016.
7) (S)-2-Aceto-2-hydroxybutanoate <=> (R)-3-Hydroxy-3-methyl-2-oxopentanoate (R05069, EC 1.1.1.86). Catalysed by ketol-acid reductoisomerase: ilvC.
8) (R)-3-Hydroxy-3-methyl-2-oxopentanoate => (R)-2,3-Dihydroxy-3-methylpentanoate. (R)-2,3-Dihydroxy-3-methylpentanoate + NADP+ <=> (R)-3-Hydroxy-3-methyl-2-oxopentanoate + NADPH + H+ (R05068, EC 1.1.1.86). Catalysed by ketol-acid reductoisomerase: ilvC.
9) (R)-2,3-Dihydroxy-3-methylpentanoate => (S)-3-Methyl-2-oxopentanoic acid. (R)-2,3-Dihydroxy-3-methylpentanoate <=> (S)-3-Methyl-2-oxopentanoic acid + H2O (R05070, EC 4.2.1.9). Catalysed by dihydroxy-acid dehydratase: ilvD2, ilvD.
10) (S)-3-Methyl-2-oxopentanoic acid <=> L-Isoleucine. L-Isoleucine + 2-Oxoglutarate <=> (S)-3-Methyl-2-oxopentanoic acid + L-Glutamate (R02199, EC 2.6.1.42). Catalysed by branched-chain amino acid aminotransferase: ilvE.

[Citrate cycle, first carbon oxidation, oxaloacetate => 2-oxoglutarate (module M00010, complete in this genome)]
1) Oxaloacetate + Acetyl-CoA => Citrate. Citrate + CoA <=> Acetyl-CoA + H2O + Oxaloacetate (R00351, EC 2.3.3.1, 2.3.3.5). Catalysed by citrate synthase: HP15_1516; 2-methylcitrate synthase: HP15_1931.
2) Citrate => Isocitrate. Citrate <=> cis-Aconitate + H2O (R01325, EC 4.2.1.3). Catalysed by aconitate hydratase: acnA (HP15_3433); aconitate hydratase 2 / 2-methylisocitrate dehydratase: HP15_2203. Then: Isocitrate <=> cis-Aconitate + H2O (R01900, EC 4.2.1.3). Catalysed by aconitate hydratase: acnA; aconitate hydratase 2 / 2-methylisocitrate dehydratase: HP15_2203. Alternatively: Citrate <=> Isocitrate (R01324, EC 4.2.1.3). Catalysed by aconitate hydratase: acnA; aconitate hydratase 2 / 2-methylisocitrate dehydratase: HP15_2203.
3) Isocitrate => 2-Oxoglutarate. Isocitrate + NADP+ <=> Oxalosuccinate + NADPH + H+ (R01899, EC 1.1.1.42). Catalysed by isocitrate dehydrogenase: HP15_1636, HP15_3800. Then: Oxalosuccinate <=> 2-Oxoglutarate + CO2 (R00268, EC 1.1.1.42). Catalysed by isocitrate dehydrogenase: HP15_1636, HP15_3800. Alternatively: Isocitrate + NADP+ <=> 2-Oxoglutarate + CO2 + NADPH + H+ (R00267, EC 1.1.1.42). Catalysed by isocitrate dehydrogenase: HP15_1636, HP15_3800.

[Leucine biosynthesis, 2-oxoisovalerate => 2-oxoisocaproate (module M00432, complete in this genome)]
1) 3-Methyl-2-oxobutanoic acid + Acetyl-CoA => alpha-Isopropylmalate. alpha-Isopropylmalate + CoA <=> Acetyl-CoA + 3-Methyl-2-oxobutanoic acid + H2O (R01213, EC 2.3.3.13). Catalysed by 2-isopropylmalate synthase: leuA (HP15_2055), leuA (HP15_538).
2) alpha-Isopropylmalate => (2R,3S)-3-Isopropylmalate. alpha-Isopropylmalate <=> 2-Isopropylmaleate + H2O (R03968, EC 4.2.1.33). Catalysed by 3-isopropylmalate/(R)-2-methylmalate dehydratase large subunit: HP15_1834, HP15_2599; 3-isopropylmalate/(R)-2-methylmalate dehydratase small subunit: HP15_1833, HP15_2598. Then: (2R,3S)-3-Isopropylmalate <=> 2-Isopropylmaleate + H2O (R04001, EC 4.2.1.33). Catalysed by 3-isopropylmalate/(R)-2-methylmalate dehydratase large subunit: HP15_1834, HP15_2599; 3-isopropylmalate/(R)-2-methylmalate dehydratase small subunit: HP15_1833, HP15_2598.
3) (2R,3S)-3-Isopropylmalate => 4-Methyl-2-oxopentanoate. (2R,3S)-3-Isopropylmalate + NAD+ <=> (2S)-2-Isopropyl-3-oxosuccinate + NADH + H+ (R04426, EC 1.1.1.85). Catalysed by 3-isopropylmalate dehydrogenase: leuB (HP15_1832). Then: 4-Methyl-2-oxopentanoate + CO2 <=> (2S)-2-Isopropyl-3-oxosuccinate (R01652). Non-enzymatic.

[Ectoine biosynthesis, aspartate => ectoine (module M00033, complete in this genome)]
1) L-Aspartate => 4-Phospho-L-aspartate. ATP + L-Aspartate <=> ADP + 4-Phospho-L-aspartate (R00480, EC 2.7.2.4). Catalysed by aspartate kinase: HP15_1320, HP15_3856.
2) 4-Phospho-L-aspartate => L-Aspartate 4-semialdehyde. L-Aspartate 4-semialdehyde + Orthophosphate + NADP+ <=> 4-Phospho-L-aspartate + NADPH + H+ (R02291, EC 1.2.1.11). Catalysed by aspartate-semialdehyde dehydrogenase: asd (HP15_1831).
3) L-Aspartate 4-semialdehyde => L-2,4-Diaminobutanoate. L-Glutamate + L-Aspartate 4-semialdehyde <=> 2-Oxoglutarate + L-2,4-Diaminobutanoate (R06977, EC 2.6.1.76). Catalysed by diaminobutyrate-2-oxoglutarate transaminase: HP15_3855.
4) L-2,4-Diaminobutanoate => N(gamma)-Acetyldiaminobutyrate. L-2,4-Diaminobutanoate + Acetyl-CoA <=> N(gamma)-Acetyldiaminobutyrate + CoA (R06978, EC 2.3.1.178). Catalysed by L-2,4-diaminobutyric acid acetyltransferase: ectA (HP15_3854).
5) N(gamma)-Acetyldiaminobutyrate => Ectoine. N(gamma)-Acetyldiaminobutyrate <=> H2O + Ectoine (R06979, EC 4.2.1.108). Catalysed by L-ectoine synthase: ectC (HP15_3787).

[Pyruvate oxidation, pyruvate => acetyl-CoA (module M00307, complete in this genome)]
1) Pyruvate + Thiamin diphosphate => 2-(alpha-Hydroxyethyl)thiamine diphosphate. Pyruvate + Thiamin diphosphate <=> 2-(alpha-Hydroxyethyl)thiamine diphosphate + CO2 (R00014, EC 1.2.4.1, 2.2.1.6). Catalysed by pyruvate dehydrogenase E1 component: HP15_3046; acetolactate synthase I/II/III large subunit: HP15_1017, HP15_3118, HP15_531, HP15_953; acetolactate synthase I/III small subunit: HP15_532; acetolactate synthase II small subunit: HP15_1016.
2) 2-(alpha-Hydroxyethyl)thiamine diphosphate + Enzyme N6-(lipoyl)lysine <=> [Dihydrolipoyllysine-residue acetyltransferase] S-acetyldihydrolipoyllysine + Thiamin diphosphate (R03270, EC 1.2.4.1). Catalysed by pyruvate dehydrogenase E1 component: HP15_3046.
3) [Dihydrolipoyllysine-residue acetyltransferase] S-acetyldihydrolipoyllysine => Acetyl-CoA + Enzyme N6-(dihydrolipoyl)lysine. Acetyl-CoA + Enzyme N6-(dihydrolipoyl)lysine <=> CoA + [Dihydrolipoyllysine-residue acetyltransferase] S-acetyldihydrolipoyllysine (R02569, EC 2.3.1.12). Catalysed by pyruvate dehydrogenase E2 component (dihydrolipoyllysine-residue acetyltransferase): HP15_3045.
- Alternative to steps 1-3: Pyruvate => Acetyl-CoA. Pyruvate + CoA + NAD+ <=> Acetyl-CoA + CO2 + NADH + H+ (R00209, EC 1.2.1.104). Catalysed by pyruvate dehydrogenase E1 component: HP15_3046; dihydrolipoyl dehydrogenase: lpdG (HP15_1523), HP15_1657, HP15_3255, lpdG (HP15_65); pyruvate dehydrogenase E2 component (dihydrolipoyllysine-residue acetyltransferase): HP15_3045. Alternatively: 2 Reduced ferredoxin + Acetyl-CoA + CO2 + 2 H+ <=> 2 Oxidized ferredoxin + Pyruvate + CoA (R01196, EC 1.2.7.1). Catalysed by pyruvate-ferredoxin/flavodoxin oxidoreductase: HP15_3392. Alternatively: Pyruvate + CoA + Oxidized flavodoxin <=> Acetyl-CoA + CO2 + Reduced flavodoxin (R10866, EC 1.2.8.1). Catalysed by pyruvate-ferredoxin/flavodoxin oxidoreductase: HP15_3392.
4) Enzyme N6-(dihydrolipoyl)lysine => Enzyme N6-(lipoyl)lysine. Enzyme N6-(dihydrolipoyl)lysine + NAD+ <=> Enzyme N6-(lipoyl)lysine + NADH + H+ (R07618, EC 1.8.1.4). Catalysed by dihydrolipoyl dehydrogenase: lpdG, HP15_1657, HP15_3255.

[Ornithine biosynthesis, glutamate => ornithine (module M00028, partly present)]
1) L-Glutamate => N-Acetyl-L-glutamate. Acetyl-CoA + L-Glutamate <=> CoA + N-Acetyl-L-glutamate (R00259, EC 2.3.1.1). Catalysed by glutamate N-acetyltransferase / amino-acid N-acetyltransferase: HP15_576; amino-acid N-acetyltransferase: HP15_3314.
2) N-Acetyl-L-glutamate => N-Acetyl-L-glutamate 5-phosphate. ATP + N-Acetyl-L-glutamate <=> ADP + N-Acetyl-L-glutamate 5-phosphate (R02649, EC 2.7.2.8). Catalysed by acetylglutamate kinase: argB (HP15_3317).
3) N-Acetyl-L-glutamate 5-phosphate => N-Acetyl-L-glutamate 5-semialdehyde. N-Acetyl-L-glutamate 5-semialdehyde + Orthophosphate + NADP+ <=> N-Acetyl-L-glutamate 5-phosphate + NADPH + H+ (R03443, EC 1.2.1.38). Catalysed by N-acetyl-gamma-glutamyl-phosphate reductase: argC (HP15_352).
4) N-Acetyl-L-glutamate 5-semialdehyde => N-Acetylornithine. Reaction R02283. No gene is listed for this step.
5) N-Acetylornithine => L-Ornithine. N-Acetylornithine + H2O <=> Acetate + L-Ornithine (R00669, EC 3.5.1.16). Catalysed by acetylornithine deacetylase: HP15_3315. Alternatively: N-Acetylornithine + L-Glutamate <=> L-Ornithine + N-Acetyl-L-glutamate (R02282, EC 2.3.1.35). Catalysed by glutamate N-acetyltransferase / amino-acid N-acetyltransferase: HP15_576.

[Isoleucine biosynthesis, pyruvate => 2-oxobutanoate (module M00535, partly present)]
1) Pyruvate => (R)-2-Methylmalate. Reaction R07399. No gene is listed for this step.
2) (R)-2-Methylmalate => 2-Methylmaleate. (R)-2-Methylmalate <=> 2-Methylmaleate + H2O (R03896, EC 4.2.1.35). Catalysed by 3-isopropylmalate/(R)-2-methylmalate dehydratase large subunit: HP15_1834, HP15_2599; 3-isopropylmalate/(R)-2-methylmalate dehydratase small subunit: HP15_1833, HP15_2598.
3) 2-Methylmaleate => D-erythro-3-Methylmalate. 2-Methylmaleate + H2O <=> D-erythro-3-Methylmalate (R03898, EC 4.2.1.35). Catalysed by 3-isopropylmalate/(R)-2-methylmalate dehydratase large subunit: HP15_1834, HP15_2599; 3-isopropylmalate/(R)-2-methylmalate dehydratase small subunit: HP15_1833, HP15_2598.
4) D-erythro-3-Methylmalate => 2-Oxobutanoate. 2-Oxobutanoate + CO2 + NADH + H+ <=> D-erythro-3-Methylmalate + NAD+ (R00994, EC 1.1.1.85). Catalysed by 3-isopropylmalate dehydrogenase: leuB.

[Further reactions]
- 2-Oxoglutarate <=> L-Glutamate. L-Alanine + 2-Oxoglutarate <=> Pyruvate + L-Glutamate (R00258, EC 2.6.1.2). Catalysed by alanine-synthesizing transaminase: aspC (HP15_2095).
- Links 2-Oxoglutarate + L-Phenylalanine and L-Glutamate + Phenylpyruvate. L-Phenylalanine + 2-Oxoglutarate <=> Phenylpyruvate + L-Glutamate (R00694, EC 2.6.1.1). Catalysed by aspartate aminotransferase: aatA (HP15_1371), aspC (HP15_3271); aspartate aminotransferase: HP15_858.
- Links 2-Oxoglutarate + L-Tyrosine and L-Glutamate + 3-(4-Hydroxyphenyl)pyruvate. L-Tyrosine + 2-Oxoglutarate <=> 3-(4-Hydroxyphenyl)pyruvate + L-Glutamate (R00734, EC 2.6.1.1). Catalysed by aspartate aminotransferase: aatA, aspC; aspartate aminotransferase: HP15_858.
- 2-Oxoglutarate => Succinyl-CoA. 2-Oxoglutarate + CoA + NAD+ <=> Succinyl-CoA + CO2 + NADH + H+ (R08549, EC 1.2.1.105). Catalysed by 2-oxoglutarate dehydrogenase E1 component: HP15_1521; dihydrolipoyl dehydrogenase: lpdG, HP15_1657, HP15_3255; 2-oxoglutarate dehydrogenase E2 component (dihydrolipoamide succinyltransferase): HP15_1522.
- 2-Oxoadipate => Glutaryl-CoA. 2-Oxoadipate + CoA + NAD+ <=> Glutaryl-CoA + CO2 + NADH + H+ (R01933, EC 1.2.1.-). Catalysed by dihydrolipoyl dehydrogenase: lpdG, HP15_1657, HP15_3255; 2-oxoglutarate dehydrogenase E2 component (dihydrolipoamide succinyltransferase): HP15_1522.
- 3-Methyl-2-oxobutanoic acid => 2-Methylpropanoyl-CoA. 3-Methyl-2-oxobutanoic acid + CoA + NAD+ <=> 2-Methylpropanoyl-CoA + CO2 + NADH + H+ (R01210, EC 1.2.1.25). Catalysed by 2-oxoisovalerate dehydrogenase E1 component subunit alpha: HP15_1634, HP15_61; 2-oxoisovalerate dehydrogenase E1 component subunit beta: HP15_1633, HP15_63; dihydrolipoyl dehydrogenase: lpdG, HP15_1657, HP15_3255; 2-oxoisovalerate dehydrogenase E2 component (dihydrolipoyl transacylase): HP15_1631, HP15_64.
- 2-Oxobutanoate <=> (S)-2-Aminobutanoate. (S)-2-Aminobutanoate + 2-Oxoglutarate <=> 2-Oxobutanoate + L-Glutamate (R10991, EC 2.6.1.42). Catalysed by branched-chain amino acid aminotransferase: ilvE.
- (S)-3-Methyl-2-oxopentanoic acid => (S)-2-Methylbutanoyl-CoA. (S)-3-Methyl-2-oxopentanoic acid + CoA + NAD+ <=> (S)-2-Methylbutanoyl-CoA + CO2 + NADH + H+ (R03171, EC 1.2.1.25). Catalysed by 2-oxoisovalerate dehydrogenase E1 component subunit alpha: HP15_1634, HP15_61; 2-oxoisovalerate dehydrogenase E1 component subunit beta: HP15_1633, HP15_63; dihydrolipoyl dehydrogenase: lpdG, HP15_1657, HP15_3255; 2-oxoisovalerate dehydrogenase E2 component (dihydrolipoyl transacylase): HP15_1631, HP15_64.
- Oxaloacetate <=> L-Aspartate. L-Aspartate + 2-Oxoglutarate <=> Oxaloacetate + L-Glutamate (R00355, EC 2.6.1.1). Catalysed by aspartate aminotransferase: aatA, aspC; aspartate aminotransferase: HP15_858.
- alpha-Isopropylmalate => (2R,3S)-3-Isopropylmalate. (2R,3S)-3-Isopropylmalate <=> alpha-Isopropylmalate (R10170, EC 4.2.1.33). Catalysed by 3-isopropylmalate/(R)-2-methylmalate dehydratase large subunit: HP15_1834, HP15_2599; 3-isopropylmalate/(R)-2-methylmalate dehydratase small subunit: HP15_1833, HP15_2598.
- (2R,3S)-3-Isopropylmalate => 4-Methyl-2-oxopentanoate. (2R,3S)-3-Isopropylmalate + NAD+ <=> 4-Methyl-2-oxopentanoate + CO2 + NADH + H+ (R10052, EC 1.1.1.85). Catalysed by 3-isopropylmalate dehydrogenase: leuB.
- 4-Methyl-2-oxopentanoate <=> L-Leucine. L-Leucine + 2-Oxoglutarate <=> 4-Methyl-2-oxopentanoate + L-Glutamate (R01090, EC 2.6.1.42). Catalysed by branched-chain amino acid aminotransferase: ilvE.
- 4-Methyl-2-oxopentanoate => 3-Methylbutanoyl-CoA. 4-Methyl-2-oxopentanoate + CoA + NAD+ <=> 3-Methylbutanoyl-CoA + CO2 + NADH + H+ (R01651, EC 1.2.1.25). Catalysed by 2-oxoisovalerate dehydrogenase E1 component subunit alpha: HP15_1634, HP15_61; 2-oxoisovalerate dehydrogenase E1 component subunit beta: HP15_1633, HP15_63; dihydrolipoyl dehydrogenase: lpdG, HP15_1657, HP15_3255; 2-oxoisovalerate dehydrogenase E2 component (dihydrolipoyl transacylase): HP15_1631, HP15_64.
- 2-(2'-Methylthio)ethylmalic acid <=> 3-(2'-Methylthio)ethylmalic acid (R08620, EC 4.2.1.170). Catalysed by 3-isopropylmalate/(R)-2-methylmalate dehydratase large subunit: HP15_1834, HP15_2599.
- Links 2-Oxo-5-methylthiopentanoic acid and Homomethionine. 2-Oxo-5-methylthiopentanoic acid + L-Amino acid <=> Homomethionine + 2-Oxo acid (R08622, EC 2.6.1.-). Catalysed by branched-chain amino acid aminotransferase: ilvE.
- 2-(3'-Methylthio)propylmalic acid <=> 3-(3'-Methylthio)propylmalic acid (R08624, EC 4.2.1.170). Catalysed by 3-isopropylmalate/(R)-2-methylmalate dehydratase large subunit: HP15_1834, HP15_2599.
- Links 2-Oxo-6-methylthiohexanoic acid and Dihomomethionine. 2-Oxo-6-methylthiohexanoic acid + L-Amino acid <=> Dihomomethionine + 2-Oxo acid (R08626, EC 2.6.1.-). Catalysed by branched-chain amino acid aminotransferase: ilvE.
- 2-(4'-Methylthio)butylmalic acid <=> 3-(4'-Methylthio)butylmalic acid (R08628, EC 4.2.1.170). Catalysed by 3-isopropylmalate/(R)-2-methylmalate dehydratase large subunit: HP15_1834, HP15_2599.
- 2-(5'-Methylthio)pentylmalic acid <=> 3-(5'-Methylthio)pentylmalic acid (R08634, EC 4.2.1.170). Catalysed by 3-isopropylmalate/(R)-2-methylmalate dehydratase large subunit: HP15_1834, HP15_2599.
- 2-(6'-Methylthio)hexylmalic acid <=> 3-(6'-Methylthio)hexylmalic acid (R08641, EC 4.2.1.170). Catalysed by 3-isopropylmalate/(R)-2-methylmalate dehydratase large subunit: HP15_1834, HP15_2599.
- 2-(7'-Methylthio)heptylmalic acid <=> 3-(7'-Methylthio)heptylmalic acid (R08645, EC 4.2.1.170). Catalysed by 3-isopropylmalate/(R)-2-methylmalate dehydratase large subunit: HP15_1834, HP15_2599.

[Modules complete in this genome]
- Valine/isoleucine biosynthesis, pyruvate => valine / 2-oxobutanoate => isoleucine (M00019)
- Ectoine biosynthesis, aspartate => ectoine (M00033)
- Citrate cycle, first carbon oxidation, oxaloacetate => 2-oxoglutarate (M00010)
- Citrate cycle, second carbon oxidation, 2-oxoglutarate => oxaloacetate (M00011)
- Leucine biosynthesis, 2-oxoisovalerate => 2-oxoisocaproate (M00432)
- Pyruvate oxidation, pyruvate => acetyl-CoA (M00307)
